# Cardiolipin Biosynthesis CL(12:0/15:0/18:2(9Z,11Z)/23:0) (SMP0190386)

Organism: Homo sapiens
Category: Metabolite Pathway / Metabolic

## Description
Cardiolipin (CL) is an important component of the inner mitochondrial membrane where it constitutes about 20% of the total lipid composition. It is essential for the optimal function of numerous enzymes that are involved in mitochondrial energy metabolism (Wikipedia). Cardiolipin biosynthesis occurs mainly in the mitochondria, but there also exists an alternative synthesis route for CDP-diacylglycerol that takes place in the endoplasmic reticulum. This second route may supplement this pathway. All membrane-localized enzymes are coloured dark green in the image. First, dihydroxyacetone phosphate (or glycerone phosphate) from glycolysis is used by the cytosolic enzyme glycerol-3-phosphate dehydrogenase [NAD(+)] to synthesize sn-glycerol 3-phosphate. Second, the mitochondrial outer membrane enzyme glycerol-3-phosphate acyltransferase esterifies an acyl-group to the sn-1 position of sn-glycerol 3-phosphate to form 1-acyl-sn-glycerol 3-phosphate (lysophosphatidic acid or LPA). Third, the enzyme 1-acyl-sn-glycerol-3-phosphate acyltransferase converts LPA into phosphatidic acid (PA or 1,2-diacyl-sn-glycerol 3-phosphate) by esterifying an acyl-group to the sn-2 position of the glycerol backbone. PA is then transferred to the inner mitochondrial membrane to continue cardiolipin synthesis. Fourth, magnesium-dependent phosphatidate cytidylyltransferase catalyzes the conversion of PA into CDP-diacylglycerol. Fifth, CDP-diacylglycerol--glycerol-3-phosphate 3-phosphatidyltransferase synthesizes phosphatidylglycerophosphate (PGP). Sixth, phosphatidylglycerophosphatase and protein-tyrosine phosphatase dephosphorylates PGP to form phosphatidylglycerol (PG). Last, cardiolipin synthase catalyzes the synthesis of cardiolipin by transferring a phosphatidyl group from a second CDP-diacylglycerol to PG. It requires a divalent metal cation cofactor.

## References
PMID 16678169, PMID 21173190, PMID 22409430, PMID 16460752, PMID 24549054, PMID 7772607, PMID 14702039, PMID 17974005